AGORA2 Escherichia coli 55989: Lysine metabolism
Organism: Escherichia coli 55989
21 reactions and 24 genes.

- N2-Acetyl-L-aminoadipyl-delta-phosphate + Nicotinamide adenine dinucleotide phosphate - reduced → N2-Acetyl-L-aminoadipate semialdehyde + Nicotinamide adenine dinucleotide phosphate + hydrogenphosphate in the cytosol. Lysine biosynthesis AAA pathway 2/AcetylCoA to Lysine, encoded by WP_001289162.1 or EC55989_RS19665 or WP_000799956.1.
- Water + Lysopine + Nicotinamide adenine dinucleotide phosphate ⇌ proton + L-lysine + Nicotinamide adenine dinucleotide phosphate - reduced + Pyruvate in the cytosol. N2-(D-1-carboxylethyl)-L-lysine:NADP+ oxidoreductase (L-lysine-forming), encoded by WP_001295331.1 or EC55989_RS02010.
- L-lysine ⇌ (3S)-3,6-Diaminohexanoate in the cytosol. Lysine 2,3-aminomutase (EC 5.4.3.2), encoded by EC55989_RS24005.
- proton + L-lysine → 1,5-Diaminopentane + Carbon dioxide in the cytosol. lysine decarboxylase (EC 4.1.1.18), encoded by (WP_001295380.1 or WP_000978647.1) or EC55989_RS23605 or EC55989_RS00930.
- 1,5-Diaminopentane + 2-Oxoglutarate → L-glutamate + Water + proton + Piperideine in the cytosol. Cadaverine aminotranferase, no gene assigned.
- 5-Aminopentanoate + 2-Oxoglutarate ⇌ L-glutamate + 5-Oxopentanoate in the cytosol. 5-aminopentanoate:2-oxoglutarate aminotransferase (EC 2.6.1.48), no gene assigned.
- 2-Oxoglutarate + N-Succinyl-LL-2,6-diaminoheptanedioate ⇌ L-glutamate + N-Succinyl-2-L-amino-6-oxoheptanedioate in the cytosol. succinyldiaminopimelate transaminase (EC 2.6.1.17), encoded by 585055.8.3793_8.peg.
- Water + Nicotinamide adenine dinucleotide + 5-Oxopentanoate ⇌ Glutarate + 2 proton + Nicotinamide adenine dinucleotide - reduced in the cytosol. glutarate-semialdehyde:NAD+ oxidoreductase (EC 1.2.1.20), no gene assigned.
- ATP + Coenzyme A + Glutarate → ADP + glutaryl-CoA(5-) + hydrogenphosphate in the cytosol. glutaryl-CoA synthetase (EC 6.2.1.6), no gene assigned.
- 2 Water + Nicotinamide adenine dinucleotide + Piperideine → 5-Aminopentanoate + proton + Nicotinamide adenine dinucleotide - reduced in the cytosol. Piperideine dehydrogenase (EC 1.5.1), no gene assigned.
- L-lysine ⇌ D-lysine in the cytosol. Lysine racemase, encoded by EC55989_RS13305 or EC55989_RS22055.
- D-lysine ⇌ 2,5-Diaminohexanoate in the cytosol. D-2,6-Diaminohexanoic acid 5,6-aminomutase, encoded by WP_000045290.1.
- L-Aspartate 4-semialdehyde + Pyruvate ⇌ 4-hydroxy-tetrahydrodipicolinate + Water + proton in the cytosol. 4-hydroxy-tetrahydrodipicolinate synthase, encoded by 585055.8.2798.peg.
- 4-hydroxy-tetrahydrodipicolinate + proton + Nicotinamide adenine dinucleotide - reduced ⇌ Water + Nicotinamide adenine dinucleotide + 2,3,4,5-Tetrahydrodipicolinate in the cytosol. 4-hydroxy-tetrahydrodipicolinate reductase, encoded by 585055.8.29.peg.
- Water + Succinyl-CoA + 2,3,4,5-Tetrahydrodipicolinate → Coenzyme A + N-Succinyl-2-L-amino-6-oxoheptanedioate in the cytosol. tetrahydrodipicolinate succinylase (EC 2.3.1.117), encoded by 585055.8.168.peg.
- Water + N6-Acetyl-LL-2,6-diaminoheptanedioate ⇌ LL-2,6-Diaminoheptanedioate + Acetate in the cytosol. N-acetyl-L,L-diaminopimelate deacetylase (EC 3.5.1.47), encoded by 585055.8.4313_17.peg.
- LL-2,6-Diaminoheptanedioate ⇌ meso-2,6-Diaminoheptanedioate in the cytosol. diaminopimelate epimerase (EC 5.1.1.7), encoded by WP_001160654.1 or EC55989_RS21870.
- meso-2,6-Diaminoheptanedioate + proton → Carbon dioxide + L-lysine in the cytosol. diaminopimelate decarboxylase (EC 4.1.1.20), encoded by 585055.8.2447_21.peg or 585055.8.4328_22.peg.
- S-Adenosyl-L-methionine + Peptidyl-L-lysine → Protein N6-Methyl-L-Lysine + S-Adenosyl-L-homocysteine in the cytosol. HMR 6975 (EC 2.1.1.43), encoded by EC55989_RS12780.
- Protein N6-Methyl-L-Lysine + S-Adenosyl-L-methionine → Protein N6,N6-dimethyl-L-lysine + S-Adenosyl-L-homocysteine in the cytosol. S-Adenosyl-L-Methionine:Cytochrome-C-L-Lysine N6-Methyltransferase (EC 2.1.1.43), encoded by EC55989_RS12780.
- Water + N-Succinyl-LL-2,6-diaminoheptanedioate → LL-2,6-Diaminoheptanedioate + Succinate in the cytosol. succinyl-diaminopimelate desuccinylase (EC 3.5.1.18), encoded by 585055.8.2788.peg.